One subsystem of Saccharomyces cerevisiae S288C_GCF_000146045.2.faa (wupeng1998/PEAR), a genome-scale metabolic model of Saccharomyces cerevisiae S288C: 3 reactions.
The model file names no subsystems; reactions are grouped by the subsystem or pathway that their identifiers have in BiGG, VMH, KEGG or MetaCyc, so a group may be only a fragment of its pathway.

1. Ferripyoverdine complex formation  P putida KT2440 specific
   Iron (Fe3+) + Pyoverdine P putida specific <-> Ferrypyoverdine P putida KT2440 specific  (extracellular space)
   Genes: none (spontaneous)

2. Ferric dicitrate chelation
   2 Citrate + Iron (Fe3+) <-> Fe(III)dicitrate  (cytosol)
   Genes: none (spontaneous)

3. Ferric dicitrate reductase  fmn
   2 Fe(III)dicitrate + Reduced FMN -> 4 Citrate + 2 Fe2+ + FMN C17H19N4O9P + 2 H+  (cytosol)

Subsystem: Iron uptake and metabolism